Vitamins and Cofactor Biosynthesis in an organism or community that the file does not name
Subsystem of ArabidopsisCoreModel (emilpaulitz/PCM), a genome-scale metabolic model of an organism or community that the file does not name. It holds 3 reactions and 2 genes.
The model file names no subsystems; reactions are grouped by the subsystem or pathway that their identifiers have in BiGG, VMH, KEGG or MetaCyc, so a group may be only a fragment of its pathway.

1. adenosylcobinamide-phosphate synthase (ADCPS1), EC 6.3.1.10
   ATP + Adenosyl cobyrinate hexaamide + D-1-Aminopropan-2-ol → H+ + ADP + Orthophosphate + Adenosyl cobinamide  (chloroplast)
   Genes: slr1925

2. adenosylcobinamide-phosphate synthase (ADCPS2), EC 6.3.1.10
   ATP + Adenosyl cobyrinate hexaamide + D-1-Aminopropan-2-ol O-phosphate → H+ + ADP + Orthophosphate + Adenosyl cobinamide phosphate  (chloroplast)
   Genes: slr1925

3. phosphopantothenate-cysteine ligase (PPNCL), EC 6.3.2.5
   L-Cysteine + CTP + D-4''-Phosphopantothenate → H+ + Orthophosphate + CDP + (R)-4''-Phosphopantothenoyl-L-cysteine  (chloroplast)
   Genes: sll0250

Genes: slr1925, sll0250